Pathway: Degradation of aromatic compounds - Pectobacterium araliae
KEGG pathway parl01220
Organism: Pectobacterium araliae (Prokaryotes > Bacteria > Enterobacteria > Pectobacterium)
Projected from a reference pathway through KEGG orthologs, so not all of it need apply to this organism.
Only part of this genome's gene assignments is listed here.
Class: Pathway map

Reactions
- Acetaldehyde => Acetyl-CoA. Acetaldehyde + CoA + NAD+ <=> Acetyl-CoA + NADH + H+ (R00228, EC 1.2.1.10). Catalysed by acetaldehyde dehydrogenase / alcohol dehydrogenase: adhE (PEC302110_19740).
- 3-Carboxy-cis,cis-muconate => 2-Carboxy-2,5-dihydro-5-oxofuran-2-acetate. 2-Carboxy-2,5-dihydro-5-oxofuran-2-acetate <=> 3-Carboxy-cis,cis-muconate (R03307, EC 5.5.1.2). Catalysed by 3-carboxy-cis,cis-muconate cycloisomerase: pcaB (PEC302110_15260).
- 1-Hydroxymethylnaphthalene => 1-Naphthaldehyde. 1-Hydroxymethylnaphthalene + NAD+ <=> 1-Naphthaldehyde + NADH + H+ (R06917, EC 1.1.1.1). Catalysed by S-(hydroxymethyl)glutathione dehydrogenase / alcohol dehydrogenase: PEC302110_16610; acetaldehyde dehydrogenase / alcohol dehydrogenase: adhE.
- (2-Naphthyl)methanol => 2-Naphthaldehyde. (2-Naphthyl)methanol + NAD+ <=> 2-Naphthaldehyde + NADH + H+ (R06927, EC 1.1.1.1). Catalysed by S-(hydroxymethyl)glutathione dehydrogenase / alcohol dehydrogenase: PEC302110_16610; acetaldehyde dehydrogenase / alcohol dehydrogenase: adhE.
